Pyrimidine catabolism in Enterobacter cloacae EcWSU1
Subsystem of AGORA 1.03 Enterobacter cloacae EcWSU1, a genome-scale metabolic model of Enterobacter cloacae EcWSU1. It holds 15 reactions and 11 genes.

reaction | equation | compartment | EC | gene rule | PMID
Cytosine Deaminase | cytosine + H2O + H+ => Ammonium + uracil | cytosol | 3.5.4.1 | g.23417.CDS.4012 | -
Pyrimidine-Nucleoside Phosphorylase (Uracil) | phosphate + Uridine <=> alpha-D-Ribose 1-phosphate + uracil | cytosol | 2.4.2.2, 2.4.2.3 | g.23417.CDS.4480 | -
dCTP aminohydrolase (dUMP-forming) | dCTP + 2 H2O => dUMP + Ammonium + Diphosphate | cytosol | - | g.23417.CDS.2469 | -
5-Nucleotidase (dUMP) | dUMP + H2O => Deoxyuridine + phosphate | cytosol | 3.1.3.5, 3.1.3.89 | g.23417.CDS.476 or g.23417.CDS.3717 | -
Dihydropyrimidinase (5, 6-Dihydrouracil) | 5,6-dihydrouracil + H2O => N-carbamoyl-beta-alaninate + H+ | cytosol | 3.5.2.2 | g.23417.CDS.48 or g.23417.CDS.2057 | -
Dihydropyrimidinase (Dihydrothymine) | 5,6-dihydrothymine + H2O => 3-Ureidoisobutyrate + H+ | cytosol | 3.5.2.2 | g.23417.CDS.2057 or g.23417.CDS.48 | -
DUTP Diphosphatase | dUTP + H2O => dUMP + H+ + Diphosphate | cytosol | 3.6.1.-, 3.6.1.23, 3.6.1.9 | g.23417.CDS.899 or g.23417.CDS.3665 | -
5-Methylcytosine aminohydrolase | 5-Methylcytosine + H2O + H+ => Ammonium + Thymine | cytosol | - | g.23417.CDS.4012 | -
Thymidine Phosphorylase | phosphate + Thymidine <=> 2-Deoxy-D-ribose 1-phosphate + Thymine | cytosol | 2.4.2.2, 2.4.2.4 | g.23417.CDS.74 | -
5-Nucleotidase (UMP) | H2O + UMP => phosphate + Uridine | cytosol | 3.1.3.5 | g.23417.CDS.476 | -
5-Nucleotidase (dCMP) | dCMP + H2O => Deoxycytidine + phosphate | cytosol | 3.1.3.5, 3.1.3.89 | g.23417.CDS.476 | -
Deoxycytidine Deaminase | Deoxycytidine + H2O + H+ => Deoxyuridine + Ammonium | cytosol | 3.5.4.5 | g.23417.CDS.2469 or g.23417.CDS.1209 | -
5-Nucleotidase (CMP) | CMP + H2O => Cytidine + phosphate | cytosol | 3.1.3.5, 3.1.3.91 | g.23417.CDS.476 | -
Cytidine Deaminase | Cytidine + H2O + H+ => Ammonium + Uridine | cytosol | 3.5.4.5 | g.23417.CDS.2469 or g.23417.CDS.1209 | -
5-Nucleotidase (dTMP) | dTMP + H2O => phosphate + Thymidine | cytosol | 3.1.3.35, 3.1.3.5, 3.1.3.89 | g.23417.CDS.476 | -